One subsystem of Model Exported from COBRA Toolbox (emilpaulitz/PCM), a genome-scale metabolic model of Arabidopsis thaliana: 4 reactions and 1 gene.

1. long chain fatty acyl-CoA synthetase, EC 6.2.1.3
   Adenosine 5-triphosphate [chloroplast] + CoA [chloroplast] + [FA0101] FA 16:0 [outerChloroplastEnvelopeMembrane] → Diphosphate, Pyrophosphate [chloroplast] + Adenosine 5-monophosphate [chloroplast] + [FA0705] CoA 16:0 [Palmitoyl-CoA] [outerChloroplastEnvelopeMembrane]
   Genes: LOC110877298
   Rhea 30751, 30752; KEGG R01280; MetaNetX MNXR191008

2. long chain fatty acyl-CoA synthetase, EC 6.2.1.3
   Adenosine 5-triphosphate [chloroplast] + CoA [chloroplast] + [FA0101] FA 16:1(7Z) [chloroplastMembrane] → Diphosphate, Pyrophosphate [chloroplast] + Adenosine 5-monophosphate [chloroplast] + [FA0705] CoA 16:1(7Z) [cis-hexadec-7-enoyl-CoA] [chloroplastMembrane]
   Genes: LOC110877298
   Rhea 30751, 30752; KEGG R01280; MetaNetX MNXR191008

3. long chain fatty acyl-CoA synthetase, EC 6.2.1.3
   Adenosine 5-triphosphate [chloroplast] + CoA [chloroplast] + [FA0101] FA 16:2(7Z,10Z) [chloroplastMembrane] → Diphosphate, Pyrophosphate [chloroplast] + Adenosine 5-monophosphate [chloroplast] + [FA0705] CoA 16:2(7Z,10Z) [(7Z,10Z)-Hexadecadienoyl-CoA] [chloroplastMembrane]
   Genes: LOC110877298
   Rhea 30751, 30752; KEGG R01280; MetaNetX MNXR191008

4. long chain fatty acyl-CoA synthetase, EC 6.2.1.3
   Adenosine 5-triphosphate [chloroplast] + CoA [chloroplast] + [FA0101] FA 16:3(7Z,10Z,13Z) [chloroplastMembrane] → Diphosphate, Pyrophosphate [chloroplast] + Adenosine 5-monophosphate [chloroplast] + [FA0705] CoA 16:3(7Z,10Z,13Z) [(7Z,10Z,13Z)-Hexadecatrienoyl-CoA] [chloroplastMembrane]
   Genes: LOC110877298
   Rhea 30751, 30752; KEGG R01280; MetaNetX MNXR191008

Subsystem: MetaCyc:palmitate biosynthesis II (type II fatty acid synthase)